Model Exported from COBRA Toolbox (hongzhonglu/yeast_GEM_multi_omics_analysis): N-glycan biosynthesis
Organism: Saccharomyces cerevisiae S288C
5 reactions and 16 genes.

1. alpha 1,2-mannosyltransferase
   beta-D-mannosyldiacetylchitobiosyldiphosphodolichol + GDP-alpha-D-mannose + H+ -> alpha-D-mannosyl-beta-D-mannosyldiacetylchitobiosyldiphosphodolichol + GDP  (cytoplasm)
   Genes: KTR4 or KTR3 or KRE2 or YUR1 or KTR2 or KTR5 or KTR1 or KTR6
   Note: model.S(604,171) curated (PR #222)

2. dolichyl-phosphate D-mannosyltransferase
   dolichyl phosphate + GDP-alpha-D-mannose -> dolichyl D-mannosyl phosphate + GDP + H+  (cytoplasm)
   Genes: DPM1
   Note: model.S(601,318) curated (PR #222)

3. dolichyl-phosphate-mannose--protein mannosyltransferase
   dolichyl D-mannosyl phosphate -> dolichyl phosphate + mannan  (cytoplasm)
   Genes: (PMT2 and PMT1) or PMT5 or PMT4 or PMT3
   Note: model.S(602,319) curated (PR #222)

4. dolichyl beta-D-glucosyl phosphate:D-Glc-alpha-(1->3)-D-Glc-alpha-(1->3)-D-Man-alpha-(1->2)-D-Man-alpha-(1->2)-D-Man-alpha-(1->3)-[D-Man-alpha-(1->2)-D-Man-alpha-(1->3)-[D-Man-alpha-(1->2)-D-Man-alpha-(1->6)]-D-Man-alpha-(1->6)]-D-Man-beta-(1->4)-D-GlcNAc-beta-(1->4)-D-GlcNAc-diphosphodolichol alpha-1,2-glucosyltransferase
   H+ + Dolichyl beta-D-glucosyl phosphate + G10599 <-> dolichyl phosphate + G00008  (cytoplasm)
   Genes: DIE2
   Note: added after new annotation (PR #142) | model.S(602,3618) curated (PR #222)

5. Mannosyl-oligosaccharide glucosidase (EC 3.2.1.106) (Processing A-glucosidase I) (Glucosidase I)
   H2O + G00009 <-> G00171 + D-glucose  (cytoplasm)
   Genes: CWH41
   Note: added after new annotation (PR #142)

Genes: KTR4, KTR3, KRE2, YUR1, KTR2, KTR5, KTR1, KTR6, DPM1, PMT2, PMT1, PMT5, PMT4, PMT3, CWH41, DIE2